One subsystem of blankName (saracardoso/Metabolic_Models), a genome-scale metabolic model of Homo sapiens: 4034 reactions and 586 genes (part 10 of 21).

1487. MAR00277
   (6Z,9Z)-octadecadienoic acid [cytosol] + ATP [cytosol] + H2O [cytosol] => (6Z,9Z)-octadecadienoic acid [extracellular] + ADP [cytosol] + H+ [cytosol] + Pi [cytosol]
   Genes: ABCA1 Closed in the default model.

1488. MAR00420
   (6Z,9Z,12Z,15Z,18Z)-TPA [extracellular] => (6Z,9Z,12Z,15Z,18Z)-TPA [cytosol]
   Genes: SLC27A6 or FABP3 or SLC27A1 or CD36 or SLC27A3 or FABP2 or FABP1 or FABP7 or FABP5 or SLC27A4 or FABP6 or FABP4 or FABP12 or FABP9

1489. MAR00423
   (6Z,9Z,12Z,15Z,18Z)-TPA [cytosol] + ATP [cytosol] + H2O [cytosol] => (6Z,9Z,12Z,15Z,18Z)-TPA [extracellular] + ADP [cytosol] + H+ [cytosol] + Pi [cytosol]
   Genes: ABCA1 Closed in the default model.

1490. MAR00372
   (6Z,9Z,12Z,15Z,18Z,21Z)-THA [extracellular] => (6Z,9Z,12Z,15Z,18Z,21Z)-THA [cytosol]
   Genes: SLC27A6 or FABP3 or SLC27A1 or CD36 or SLC27A3 or FABP2 or FABP1 or FABP7 or FABP5 or SLC27A4 or FABP6 or FABP4 or FABP12 or FABP9

1491. MAR00375
   (6Z,9Z,12Z,15Z,18Z,21Z)-THA [cytosol] + ATP [cytosol] + H2O [cytosol] => (6Z,9Z,12Z,15Z,18Z,21Z)-THA [extracellular] + ADP [cytosol] + H+ [cytosol] + Pi [cytosol]
   Genes: ABCA1 Closed in the default model.

1492. MAR00270
   (7Z)-octadecenoic acid [extracellular] => (7Z)-octadecenoic acid [cytosol]
   Genes: SLC27A6 or FABP3 or SLC27A1 or CD36 or SLC27A3 or FABP2 or FABP1 or FABP7 or FABP5 or SLC27A4 or FABP6 or FABP4 or FABP12 or FABP9 Closed in the default model.

1493. MAR00273
   (7Z)-octadecenoic acid [cytosol] + ATP [cytosol] + H2O [cytosol] => (7Z)-octadecenoic acid [extracellular] + ADP [cytosol] + H+ [cytosol] + Pi [cytosol]
   Genes: ABCA1 Closed in the default model.

1494. MAR00203
   (7Z)-tetradecenoic acid [extracellular] => (7Z)-tetradecenoic acid [cytosol]
   Genes: SLC27A6 or FABP3 or SLC27A1 or CD36 or SLC27A3 or FABP2 or FABP1 or FABP7 or FABP5 or SLC27A4 or FABP6 or FABP4 or FABP12 or FABP9 Closed in the default model.

1495. MAR00207
   (7Z)-tetradecenoic acid [cytosol] + ATP [cytosol] + H2O [cytosol] => (7Z)-tetradecenoic acid [extracellular] + ADP [cytosol] + H+ [cytosol] + Pi [cytosol]
   Genes: ABCA1

1496. MAR00199
   (9E)-tetradecenoic acid [extracellular] => (9E)-tetradecenoic acid [cytosol]
   Genes: SLC27A6 or FABP3 or SLC27A1 or CD36 or SLC27A3 or FABP2 or FABP1 or FABP7 or FABP5 or SLC27A4 or FABP6 or FABP4 or FABP12 or FABP9 Closed in the default model.

1497. MAR00202
   (9E)-tetradecenoic acid [cytosol] + ATP [cytosol] + H2O [cytosol] => (9E)-tetradecenoic acid [extracellular] + ADP [cytosol] + H+ [cytosol] + Pi [cytosol]
   Genes: ABCA1

1498. MAR00416
   (9Z,12Z,15Z,18Z)-TTA [extracellular] => (9Z,12Z,15Z,18Z)-TTA [cytosol]
   Genes: SLC27A6 or FABP3 or SLC27A1 or CD36 or SLC27A3 or FABP2 or FABP1 or FABP7 or FABP5 or SLC27A4 or FABP6 or FABP4 or FABP12 or FABP9 Closed in the default model.

1499. MAR00419
   (9Z,12Z,15Z,18Z)-TTA [cytosol] + ATP [cytosol] + H2O [cytosol] => (9Z,12Z,15Z,18Z)-TTA [extracellular] + ADP [cytosol] + H+ [cytosol] + Pi [cytosol]
   Genes: ABCA1 Closed in the default model.

1500. MAR00368
   (9Z,12Z,15Z,18Z,21Z)-TPA [extracellular] => (9Z,12Z,15Z,18Z,21Z)-TPA [cytosol]
   Genes: SLC27A6 or FABP3 or SLC27A1 or CD36 or SLC27A3 or FABP2 or FABP1 or FABP7 or FABP5 or SLC27A4 or FABP6 or FABP4 or FABP12 or FABP9 Closed in the default model.

1501. MAR00371
   (9Z,12Z,15Z,18Z,21Z)-TPA [cytosol] + ATP [cytosol] + H2O [cytosol] => (9Z,12Z,15Z,18Z,21Z)-TPA [extracellular] + ADP [cytosol] + H+ [cytosol] + Pi [cytosol]
   Genes: ABCA1 Closed in the default model.

1502. MAR00388
   10,13,16,19-docosatetraenoic acid [extracellular] => 10,13,16,19-docosatetraenoic acid [cytosol]
   Genes: SLC27A6 or FABP3 or SLC27A1 or CD36 or SLC27A3 or FABP2 or FABP1 or FABP7 or FABP5 or SLC27A4 or FABP6 or FABP4 or FABP12 or FABP9 Closed in the default model.

1503. MAR00391
   10,13,16,19-docosatetraenoic acid [cytosol] + ATP [cytosol] + H2O [cytosol] => 10,13,16,19-docosatetraenoic acid [extracellular] + ADP [cytosol] + H+ [cytosol] + Pi [cytosol]
   Genes: ABCA1 Closed in the default model.

1504. MAR00436
   10,13,16-docosatriynoic acid [extracellular] => 10,13,16-docosatriynoic acid [cytosol]
   Genes: SLC27A6 or FABP3 or SLC27A1 or CD36 or SLC27A3 or FABP2 or FABP1 or FABP7 or FABP5 or SLC27A4 or FABP6 or FABP4 or FABP12 or FABP9 Closed in the default model.

1505. MAR00439
   10,13,16-docosatriynoic acid [cytosol] + ATP [cytosol] + H2O [cytosol] => 10,13,16-docosatriynoic acid [extracellular] + ADP [cytosol] + H+ [cytosol] + Pi [cytosol]
   Genes: ABCA1

1506. MAR00392
   12,15,18,21-tetracosatetraenoic acid [extracellular] => 12,15,18,21-tetracosatetraenoic acid [cytosol]
   Genes: SLC27A6 or FABP3 or SLC27A1 or CD36 or SLC27A3 or FABP2 or FABP1 or FABP7 or FABP5 or SLC27A4 or FABP6 or FABP4 or FABP12 or FABP9 Closed in the default model.

1507. MAR00395
   12,15,18,21-tetracosatetraenoic acid [cytosol] + ATP [cytosol] + H2O [cytosol] => 12,15,18,21-tetracosatetraenoic acid [extracellular] + ADP [cytosol] + H+ [cytosol] + Pi [cytosol]
   Genes: ABCA1

1508. MAR00384
   13,16,19-docosatrienoic acid [extracellular] => 13,16,19-docosatrienoic acid [cytosol]
   Genes: SLC27A6 or FABP3 or SLC27A1 or CD36 or SLC27A3 or FABP2 or FABP1 or FABP7 or FABP5 or SLC27A4 or FABP6 or FABP4 or FABP12 or FABP9 Closed in the default model.

1509. MAR00387
   13,16,19-docosatrienoic acid [cytosol] + ATP [cytosol] + H2O [cytosol] => 13,16,19-docosatrienoic acid [extracellular] + ADP [cytosol] + H+ [cytosol] + Pi [cytosol]
   Genes: ABCA1

1510. MAR00232
   7-palmitoleic acid [extracellular] => 7-palmitoleic acid [cytosol]
   Genes: SLC27A6 or FABP3 or SLC27A1 or CD36 or SLC27A3 or FABP2 or FABP1 or FABP7 or FABP5 or SLC27A4 or FABP6 or FABP4 or FABP12 or FABP9 Closed in the default model.

1511. MAR00235
   7-palmitoleic acid [cytosol] + ATP [cytosol] + H2O [cytosol] => 7-palmitoleic acid [extracellular] + ADP [cytosol] + H+ [cytosol] + Pi [cytosol]
   Genes: ABCA1 Closed in the default model.

1512. MAR00300
   8,11-eicosadienoic acid [extracellular] => 8,11-eicosadienoic acid [cytosol]
   Genes: SLC27A6 or FABP3 or SLC27A1 or CD36 or SLC27A3 or FABP2 or FABP1 or FABP7 or FABP5 or SLC27A4 or FABP6 or FABP4 or FABP12 or FABP9 Closed in the default model.

1513. MAR00303
   8,11-eicosadienoic acid [cytosol] + ATP [cytosol] + H2O [cytosol] => 8,11-eicosadienoic acid [extracellular] + ADP [cytosol] + H+ [cytosol] + Pi [cytosol]
   Genes: ABCA1

1514. MAR00296
   9-eicosenoic acid [extracellular] => 9-eicosenoic acid [cytosol]
   Genes: SLC27A6 or FABP3 or SLC27A1 or CD36 or SLC27A3 or FABP2 or FABP1 or FABP7 or FABP5 or SLC27A4 or FABP6 or FABP4 or FABP12 or FABP9 Closed in the default model.

1515. MAR00299
   9-eicosenoic acid [cytosol] + ATP [cytosol] + H2O [cytosol] => 9-eicosenoic acid [extracellular] + ADP [cytosol] + H+ [cytosol] + Pi [cytosol]
   Genes: ABCA1

1516. MAR00244
   9-heptadecylenic acid [extracellular] => 9-heptadecylenic acid [cytosol]
   Genes: SLC27A6 or FABP3 or SLC27A1 or CD36 or SLC27A3 or FABP2 or FABP1 or FABP7 or FABP5 or SLC27A4 or FABP6 or FABP4 or FABP12 or FABP9 Closed in the default model.

1517. MAR00247
   9-heptadecylenic acid [cytosol] + ATP [cytosol] + H2O [cytosol] => 9-heptadecylenic acid [extracellular] + ADP [cytosol] + H+ [cytosol] + Pi [cytosol]
   Genes: ABCA1

1518. MAR00412
   adrenic acid [extracellular] => adrenic acid [cytosol]
   Genes: SLC27A6 or FABP3 or SLC27A1 or CD36 or SLC27A3 or FABP2 or FABP1 or FABP7 or FABP5 or SLC27A4 or FABP6 or FABP4 or FABP12 or FABP9 Closed in the default model.

1519. MAR00415
   adrenic acid [cytosol] + ATP [cytosol] + H2O [cytosol] => ADP [cytosol] + adrenic acid [extracellular] + H+ [cytosol] + Pi [cytosol]
   Genes: ABCA1 Closed in the default model.

1520. MAR08944, EC 6.2.1.-
   adrenic acid [extracellular] + Na+ [extracellular] => adrenic acid [cytosol] + Na+ [cytosol]
   Genes: SLC27A6 or SLC27A1 or SLC27A3 or SLC27A4

1521. MAR00312
   behenic acid [extracellular] => behenic acid [cytosol]
   Genes: SLC27A6 or FABP3 or SLC27A1 or CD36 or SLC27A3 or FABP2 or FABP1 or FABP7 or FABP5 or SLC27A4 or FABP6 or FABP4 or FABP12 or FABP9 Closed in the default model.

1522. MAR00317
   ATP [cytosol] + behenic acid [cytosol] + H2O [cytosol] => ADP [cytosol] + behenic acid [extracellular] + H+ [cytosol] + Pi [cytosol]
   Genes: ABCA1

1523. MAR00340
   cerotic acid [extracellular] => cerotic acid [cytosol]
   Genes: SLC27A6 or FABP3 or SLC27A1 or CD36 or SLC27A3 or FABP2 or FABP1 or FABP7 or FABP5 or SLC27A4 or FABP6 or FABP4 or FABP12 or FABP9

1524. MAR00343
   ATP [cytosol] + cerotic acid [cytosol] + H2O [cytosol] => ADP [cytosol] + cerotic acid [extracellular] + H+ [cytosol] + Pi [cytosol]
   Genes: ABCA1 Closed in the default model.

1525. MAR00322
   cis-cetoleic acid [extracellular] => cis-cetoleic acid [cytosol]
   Genes: SLC27A6 or FABP3 or SLC27A1 or CD36 or SLC27A3 or FABP2 or FABP1 or FABP7 or FABP5 or SLC27A4 or FABP6 or FABP4 or FABP12 or FABP9 Closed in the default model.

1526. MAR00325
   ATP [cytosol] + cis-cetoleic acid [cytosol] + H2O [cytosol] => ADP [cytosol] + cis-cetoleic acid [extracellular] + H+ [cytosol] + Pi [cytosol]
   Genes: ABCA1

1527. MAR00318
   cis-erucic acid [extracellular] => cis-erucic acid [cytosol]
   Genes: SLC27A6 or FABP3 or SLC27A1 or CD36 or SLC27A3 or FABP2 or FABP1 or FABP7 or FABP5 or SLC27A4 or FABP6 or FABP4 or FABP12 or FABP9 Closed in the default model.

1528. MAR00321
   ATP [cytosol] + cis-erucic acid [cytosol] + H2O [cytosol] => ADP [cytosol] + cis-erucic acid [extracellular] + H+ [cytosol] + Pi [cytosol]
   Genes: ABCA1

1529. MAR00292
   cis-gondoic acid [extracellular] => cis-gondoic acid [cytosol]
   Genes: SLC27A6 or FABP3 or SLC27A1 or CD36 or SLC27A3 or FABP2 or FABP1 or FABP7 or FABP5 or SLC27A4 or FABP6 or FABP4 or FABP12 or FABP9 Closed in the default model.

1530. MAR00295
   ATP [cytosol] + cis-gondoic acid [cytosol] + H2O [cytosol] => ADP [cytosol] + cis-gondoic acid [extracellular] + H+ [cytosol] + Pi [cytosol]
   Genes: ABCA1

1531. Transport of 11-Cis-Eicosenoate, Active
   ATP [cytosol] + cis-gondoic acid [extracellular] + H2O [cytosol] => ADP [cytosol] + cis-gondoic acid [cytosol] + H+ [cytosol] + Pi [cytosol]
   Genes: SLC27A5 or SLC27A6 or SLC27A1 or SLC27A2 or SLC27A3 or SLC27A4
   Evidence: PMID 16868315, 17901542, 16357361, 17495600 Closed in the default model.

1532. MAR00258
   cis-vaccenic acid [extracellular] => cis-vaccenic acid [cytosol]
   Genes: SLC27A6 or FABP3 or SLC27A1 or CD36 or SLC27A3 or FABP2 or FABP1 or FABP7 or FABP5 or SLC27A4 or FABP6 or FABP4 or FABP12 or FABP9 Closed in the default model.

1533. MAR00261
   ATP [cytosol] + cis-vaccenic acid [cytosol] + H2O [cytosol] => ADP [cytosol] + cis-vaccenic acid [extracellular] + H+ [cytosol] + Pi [cytosol]
   Genes: ABCA1

1534. MAR00376
   DHA [extracellular] => DHA [cytosol]
   Genes: SLC27A6 or FABP3 or SLC27A1 or CD36 or SLC27A3 or FABP2 or FABP1 or FABP7 or FABP5 or SLC27A4 or FABP6 or FABP4 or FABP12 or FABP9 Closed in the default model.

1535. MAR00379
   ATP [cytosol] + DHA [cytosol] + H2O [cytosol] => ADP [cytosol] + DHA [extracellular] + H+ [cytosol] + Pi [cytosol]
   Genes: ABCA1

1536. MAR08945, EC 6.2.1.-
   DHA [extracellular] + Na+ [extracellular] => DHA [cytosol] + Na+ [cytosol]
   Genes: SLC27A6 or SLC27A1 or SLC27A3 or SLC27A4 Closed in the default model.

1537. MAR00364
   DPA [extracellular] => DPA [cytosol]
   Genes: SLC27A6 or FABP3 or SLC27A1 or CD36 or SLC27A3 or FABP2 or FABP1 or FABP7 or FABP5 or SLC27A4 or FABP6 or FABP4 or FABP12 or FABP9 Closed in the default model.

1538. MAR00367
   ATP [cytosol] + DPA [cytosol] + H2O [cytosol] => ADP [cytosol] + DPA [extracellular] + H+ [cytosol] + Pi [cytosol]
   Genes: ABCA1

1539. MAR00282
   eicosanoate [extracellular] => eicosanoate [cytosol]
   Genes: SLC27A6 or FABP3 or SLC27A1 or CD36 or SLC27A3 or FABP2 or FABP1 or FABP7 or FABP5 or SLC27A4 or FABP6 or FABP4 or FABP12 or FABP9 Closed in the default model.

1540. MAR00287
   ATP [cytosol] + eicosanoate [cytosol] + H2O [cytosol] => ADP [cytosol] + eicosanoate [extracellular] + H+ [cytosol] + Pi [cytosol]
   Genes: ABCA1

1541. MAR08942, EC 6.2.1.-
   eicosanoate [extracellular] + Na+ [extracellular] => eicosanoate [cytosol] + Na+ [cytosol]
   Genes: SLC27A6 or SLC27A1 or SLC27A3 or SLC27A4 Closed in the default model.

1542. Uptake of Arachidate
   ATP [cytosol] + CoA [cytosol] + eicosanoate [extracellular] => AMP [cytosol] + eicosanoyl-CoA [cytosol] + PPi [cytosol]
   Evidence: PMID 10518211, 20086080, 12856180, 26635907 Closed in the default model.

1543. Fatty Acid Intracellular Transport
   eicosanoyl-CoA [cytosol] <=> eicosanoyl-CoA [peroxisome]

1544. MAR00266
   elaidate [extracellular] => elaidate [cytosol]
   Genes: SLC27A6 or FABP3 or SLC27A1 or CD36 or SLC27A3 or FABP2 or FABP1 or FABP7 or FABP5 or SLC27A4 or FABP6 or FABP4 or FABP12 or FABP9
   Evidence: PMID 12856180, 12883891, 11023036, 1554704, 18021224, 4553030, 793184, 8725559, 8781017, 12739169 Closed in the default model.

1545. MAR00269
   ATP [cytosol] + elaidate [cytosol] + H2O [cytosol] => ADP [cytosol] + elaidate [extracellular] + H+ [cytosol] + Pi [cytosol]
   Genes: ABCA1
   Evidence: PMID 16858612

1546. MAR00360
   EPA [extracellular] => EPA [cytosol]
   Genes: SLC27A6 or FABP3 or SLC27A1 or CD36 or SLC27A3 or FABP2 or FABP1 or FABP7 or FABP5 or SLC27A4 or FABP6 or FABP4 or FABP12 or FABP9

1547. MAR00363
   ATP [cytosol] + EPA [cytosol] + H2O [cytosol] => ADP [cytosol] + EPA [extracellular] + H+ [cytosol] + Pi [cytosol]
   Genes: ABCA1 Closed in the default model.

1548. MAR02575
   EPA [cytosol] <=> EPA [peroxisome]

1549. MAR02564
   EPA [cytosol] <=> EPA [nucleus]

1550. MAR02585, EC 1.14.99.1
   EPA + H+ + NADPH + O2 => (18R)-HEPE + H2O + NADP+  (cytosol)
   Genes: PTGS2 or PTGS1

1551. Transport (ATP-Dependent) into Extracellular Space, EC 3.6.3.44
   (18R)-HEPE [cytosol] + ATP [cytosol] + H2O [cytosol] => ADP [cytosol] + H+ [cytosol] + Pi [cytosol] + (18R)-HEPE [extracellular]
   Genes: ABCC1 or ABCC4
   Evidence: PMID 18353444, 23945567

1552. MAR02569
   EPA [cytosol] <=> EPA [endoplasmic reticulum]

1553. MAR00308
   henicosanoic acid [extracellular] => henicosanoic acid [cytosol]
   Genes: SLC27A6 or FABP3 or SLC27A1 or CD36 or SLC27A3 or FABP2 or FABP1 or FABP7 or FABP5 or SLC27A4 or FABP6 or FABP4 or FABP12 or FABP9 Closed in the default model.

1554. MAR00311
   ATP [cytosol] + H2O [cytosol] + henicosanoic acid [cytosol] => ADP [cytosol] + H+ [cytosol] + henicosanoic acid [extracellular] + Pi [cytosol]
   Genes: ABCA1

1555. MAR00187
   lauric acid [extracellular] => lauric acid [cytosol]
   Genes: SLC27A6 or FABP3 or SLC27A1 or CD36 or SLC27A3 or FABP2 or FABP1 or FABP7 or FABP5 or SLC27A4 or FABP6 or FABP4 or FABP12 or FABP9
   Evidence: PMID 12856180, 12883891, 11023036, 1554704, 18021224, 4553030, 793184, 8725559, 8781017, 12739169 Closed in the default model.

1556. MAR00190
   ATP [cytosol] + H2O [cytosol] + lauric acid [cytosol] => ADP [cytosol] + H+ [cytosol] + lauric acid [extracellular] + Pi [cytosol]
   Genes: CA12 or CA2 or CA9 or CA14 or CA6 or CA1 or NAE1 or CA3 or ABCA1 or AP1G1 or CA4 or CA7 or CA5B or CA5A or CA8 or CA13
   Evidence: PMID 16858612

1557. MAR00330
   lignocerate [extracellular] => lignocerate [cytosol]
   Genes: SLC27A6 or FABP3 or SLC27A1 or CD36 or SLC27A3 or FABP2 or FABP1 or FABP7 or FABP5 or SLC27A4 or FABP6 or FABP4 or FABP12 or FABP9
   Evidence: PMID 12856180, 12883891, 11023036, 1554704, 18021224, 4553030, 793184, 8725559, 8781017, 12739169 Closed in the default model.

1558. MAR00335
   ATP [cytosol] + H2O [cytosol] + lignocerate [cytosol] => ADP [cytosol] + H+ [cytosol] + lignocerate [extracellular] + Pi [cytosol]
   Genes: ABCA1
   Evidence: PMID 16858612 Closed in the default model.

1559. MAR08946, EC 6.2.1.-
   lignocerate [extracellular] + Na+ [extracellular] => lignocerate [cytosol] + Na+ [cytosol]
   Genes: SLC27A6 or SLC27A1 or SLC27A3 or SLC27A4 Closed in the default model.

1560. Lignocerate Transport by FATP
   ATP [cytosol] + CoA [cytosol] + lignocerate [extracellular] => AMP [cytosol] + PPi [cytosol] + tetracosanoyl-CoA [cytosol]
   Genes: SLC27A1 or SLC27A2

1561. MAR03019
   tetracosanoyl-CoA [cytosol] => tetracosanoyl-CoA [peroxisome]
   Genes: ABCD1 Closed in the default model.

1562. Transport of Lignocericyl Coenzyme A from Cytosol to Peroxisome.
   ATP [cytosol] + H2O [cytosol] + tetracosanoyl-CoA [cytosol] => ADP [cytosol] + H+ [cytosol] + Pi [cytosol] + tetracosanoyl-CoA [peroxisome]
   Genes: ABCD1 and ABCD2
   Evidence: PMID 17039367, 11248239, 18854420

1563. MAR00396
   linoleate [extracellular] => linoleate [cytosol]
   Genes: SLC27A6 or FABP3 or SLC27A1 or CD36 or SLC27A3 or FABP2 or FABP1 or FABP7 or FABP5 or SLC27A4 or FABP6 or FABP4 or FABP12 or FABP9
   Evidence: PMID 12883891, 12856180, 11023036, 1554704, 18021224, 4553030, 793184, 8725559, 8781017, 12739169 Closed in the default model.

1564. MAR00399
   ATP [cytosol] + H2O [cytosol] + linoleate [cytosol] => ADP [cytosol] + H+ [cytosol] + linoleate [extracellular] + Pi [cytosol]
   Genes: ABCA1
   Evidence: PMID 16858612

1565. Uptake of Linoleic Acid
   ATP [cytosol] + CoA [cytosol] + linoleate [extracellular] => AMP [cytosol] + linoleoyl-CoA [cytosol] + PPi [cytosol]
   Genes: SLC27A4
   Evidence: PMID 10518211, 20086080, 12856180, 26635907 Closed in the default model.

1566. MAR03013
   ATP [cytosol] + H2O [cytosol] + linoleoyl-CoA [cytosol] => ADP [cytosol] + H+ [cytosol] + linoleoyl-CoA [peroxisome] + Pi [cytosol]
   Genes: IDH3G or PDZD4 or ABCD1 or SLC6A8 or PNCK or DUSP9 or SSR4 or SRPK3 or BCAP31 or PLXNB3 or L1CAM
   Evidence: PMID 18619829

1567. Transport Reaction, EC 2.3.1.15
   linoleoyl-CoA [cytosol] <=> linoleoyl-CoA [endoplasmic reticulum]
   Evidence: PMID 17466261

1568. MAR00236
   margaric acid [extracellular] => margaric acid [cytosol]
   Genes: SLC27A6 or FABP3 or SLC27A1 or CD36 or SLC27A3 or FABP2 or FABP1 or FABP7 or FABP5 or SLC27A4 or FABP6 or FABP4 or FABP12 or FABP9 Closed in the default model.

1569. MAR00239
   ATP [cytosol] + H2O [cytosol] + margaric acid [cytosol] => ADP [cytosol] + H+ [cytosol] + margaric acid [extracellular] + Pi [cytosol]
   Genes: ABCA1

1570. MAR00304
   mead acid [extracellular] => mead acid [cytosol]
   Genes: SLC27A6 or FABP3 or SLC27A1 or CD36 or SLC27A3 or FABP2 or FABP1 or FABP7 or FABP5 or SLC27A4 or FABP6 or FABP4 or FABP12 or FABP9 Closed in the default model.

1571. MAR00307
   ATP [cytosol] + H2O [cytosol] + mead acid [cytosol] => ADP [cytosol] + H+ [cytosol] + mead acid [extracellular] + Pi [cytosol]
   Genes: ABCA1

1572. MAR00195
   myristic acid [extracellular] => myristic acid [cytosol]
   Genes: SLC27A6 or FABP3 or SLC27A1 or CD36 or SLC27A3 or FABP2 or FABP1 or FABP7 or FABP5 or SLC27A4 or FABP6 or FABP4 or FABP12 or FABP9
   Evidence: PMID 12856180, 12883891, 11023036, 1554704, 18021224, 4553030, 793184, 8725559, 8781017, 12739169 Closed in the default model.

1573. MAR00198
   ATP [cytosol] + H2O [cytosol] + myristic acid [cytosol] => ADP [cytosol] + H+ [cytosol] + myristic acid [extracellular] + Pi [cytosol]
   Genes: ABCA1
   Evidence: PMID 16858612 Closed in the default model.

1574. Uptake of Hexadecanoate
   ATP [cytosol] + CoA [cytosol] + myristic acid [extracellular] => AMP [cytosol] + myristoyl-CoA [cytosol] + PPi [cytosol]
   Evidence: PMID 10518211, 20086080, 12856180, 26635907

1575. MAR00017
   SMCFA-blood-pool => 0.125 butyrate + 0.125 decanoic acid + 0.125 heptylic acid + 0.125 hexanoic acid + 0.125 nonanoic acid + 0.125 octanoic acid + 0.125 undecylic acid + 0.125 valeric acid  (extracellular) Closed in the default model.

1576. MAR00179
   decanoic acid [extracellular] <=> decanoic acid [cytosol]
   Genes: SLC27A6 or FABP3 or SLC27A1 or CD36 or SLC27A3 or FABP2 or FABP1 or FABP7 or FABP5 or SLC27A4 or FABP6 or FABP4 or FABP12 or FABP9
   Evidence: PMID 12856180, 12883891, 11023036, 1554704, 18021224, 4553030, 793184, 8725559, 8781017, 12739169

1577. ATP-Binding Cassette (ABC) Tcdb:3.A.1.211.1, EC 1.3.1.27
   ATP [cytosol] + decanoic acid [cytosol] + H2O [cytosol] => ADP [cytosol] + decanoic acid [extracellular] + H+ [cytosol] + Pi [cytosol]
   Genes: ABCA1
   Evidence: PMID 16858612 Closed in the default model.

1578. MAR00170
   heptylic acid [extracellular] <=> heptylic acid [cytosol]
   Genes: SLC27A6 or FABP3 or SLC27A1 or CD36 or SLC27A3 or FABP2 or FABP1 or FABP7 or FABP5 or SLC27A4 or FABP6 or FABP4 or FABP12 or FABP9

1579. MAR00167
   hexanoic acid [extracellular] <=> hexanoic acid [cytosol]
   Genes: SLC27A6 or FABP3 or SLC27A1 or CD36 or SLC27A3 or FABP2 or FABP1 or FABP7 or FABP5 or SLC27A4 or FABP6 or FABP4 or FABP12 or FABP9

1580. MAR00176
   nonanoic acid [extracellular] <=> nonanoic acid [cytosol]
   Genes: SLC27A6 or FABP3 or SLC27A1 or CD36 or SLC27A3 or FABP2 or FABP1 or FABP7 or FABP5 or SLC27A4 or FABP6 or FABP4 or FABP12 or FABP9

1581. MAR00173
   octanoic acid [extracellular] <=> octanoic acid [cytosol]
   Genes: SLC27A6 or FABP3 or SLC27A1 or CD36 or SLC27A3 or FABP2 or FABP1 or FABP7 or FABP5 or SLC27A4 or FABP6 or FABP4 or FABP12 or FABP9

1582. MAR00183
   undecylic acid [extracellular] => undecylic acid [cytosol]
   Genes: SLC27A6 or FABP3 or SLC27A1 or CD36 or SLC27A3 or FABP2 or FABP1 or FABP7 or FABP5 or SLC27A4 or FABP6 or FABP4 or FABP12 or FABP9 Closed in the default model.

1583. MAR00164
   valeric acid [extracellular] <=> valeric acid [cytosol]
   Genes: SLC27A6 or FABP3 or SLC27A1 or CD36 or SLC27A3 or FABP2 or FABP1 or FABP7 or FABP5 or SLC27A4 or FABP6 or FABP4 or FABP12 or FABP9

1584. MAR00440
   phytanic acid [extracellular] => phytanic acid [cytosol]

1585. MAR03478
   phytanic acid [cytosol] => phytanic acid [peroxisome] Closed in the default model.

1586. MAR00470
   ATP [cytosol] + bile-PC pool [cytosol] + H2O [cytosol] => ADP [cytosol] + bile-PC pool [extracellular] + H+ [cytosol] + Pi [cytosol]
   Genes: ABCB4
   Evidence: PMID 12663868, 16622704, 17404808 Closed in the default model.

1587. MAR00770
   glucosylceramide pool [cytosol] <=> glucosylceramide pool [extracellular]
   Genes: GLTP

1588. Endocytosis of Glucosylceramide
   ATP [Golgi apparatus] + glucosylceramide pool [extracellular] + H2O [Golgi apparatus] => ADP [Golgi apparatus] + glucosylceramide pool [Golgi apparatus] + H+ [Golgi apparatus] + Pi [Golgi apparatus] Closed in the default model.

1589. Vesicle Transport of Glucosylceramide from Golgi to Extracellular
   glucosylceramide pool [Golgi apparatus] => glucosylceramide pool [extracellular] Closed in the default model.

1590. Endocytosis of Glucosylceramide
   ATP [lysosome] + glucosylceramide pool [extracellular] + H2O [lysosome] => ADP [lysosome] + glucosylceramide pool [lysosome] + H+ [lysosome] + Pi [lysosome] Closed in the default model.

1591. MAR00769
   glucosylceramide pool [cytosol] <=> glucosylceramide pool [lysosome]

1592. MAR00782
   sphingosine-1-phosphate [cytosol] <=> sphingosine-1-phosphate [extracellular]

1593. MAR03858
   D-lactate [extracellular] + H+ [extracellular] => D-lactate [cytosol] + H+ [cytosol]
   Genes: SLC16A8 or SLC16A6 or SLC16A7 or SLC16A3 or SLC16A1 or SLC16A4 or SLC16A5

1594. MAR08513
   D-lactate [cytosol] + H+ [cytosol] <=> D-lactate [mitochondria] + H+ [mitochondria]
   Genes: SLC16A1

1595. MAR03959
   O2- [cytosol] <=> O2- [extracellular]

1596. MAR03964
   ATP + H2O => ADP + H+ + Pi  (cytosol) Closed in the default model.

1597. MAR04062
   pyridoxal [cytosol] <=> pyridoxal [extracellular]
   Evidence: PMID 14977409, 4469603

1598. MAR04063
   pyridoxal-phosphate [cytosol] <=> pyridoxal-phosphate [extracellular]
   Evidence: PMID 14977409

1599. MAR04249
   xanthurenate [cytosol] <=> xanthurenate [extracellular]
   Evidence: PMID 18124509, 6027578

1600. MAR04432
   methylimidazoleacetic acid [cytosol] <=> methylimidazoleacetic acid [extracellular]

1601. MAR04847
   adenine [cytosol] => adenine [extracellular]
   Genes: SLC29A2
   Evidence: PMID 12838422, 168203, 3728675, 8438778, 12006583, 14747464, 16595656, 17187757, 17279066, 6778226, 7479738, 7419607, 1260500 Closed in the default model.

1602. MAR04848
   hypoxanthine [cytosol] <=> hypoxanthine [extracellular]
   Genes: SLC29A2
   Evidence: PMID 12838422, 168203, 3728675, 8438778, 12006583, 14747464, 16595656, 17187757, 17279066, 6778226, 7479738, 7419607, 1260500

1603. MAR04873
   NH3 [cytosol] <=> NH3 [extracellular]
   Genes: RHAG
   Evidence: PMID 3888072

1604. MAR04882
   uracil [cytosol] <=> uracil [extracellular]
   Genes: SLC29A2
   Evidence: PMID 12838422, 168203, 3728675, 8438778, 12006583, 14747464, 16595656, 17187757, 17279066, 6778226, 7479738, 7419607, 1260500

1605. MAR04885
   H2O [cytosol] <=> H2O [extracellular]
   Genes: AQP6 or SLC5A1 or AQP8 or AQP10 or AQP5 or AQP7 or AQP3 or AQP2 or AQP4 or AQP1 or AQP7B
   Evidence: PMID 3888072, 4684694

1606. MAR04896
   O2 [cytosol] <=> O2 [extracellular]

1607. MAR04910
   3 Na+ [extracellular] + Pi [extracellular] => 3 Na+ [cytosol] + Pi [cytosol]
   Genes: SLC17A2 or SLC17A3 or SLC17A1 or SLC34A1 or SLC17A4 or SLC34A2
   Evidence: PMID 12750889, 12759754, 12806205, 12811560 Closed in the default model.

1608. MAR04911
   3 Na+ [extracellular] + 2 Pi [extracellular] => 3 Na+ [cytosol] + 2 Pi [cytosol]
   Genes: SLC20A1 or SLC20A2

1609. MAR04912
   2 Na+ [extracellular] + Pi [extracellular] => 2 Na+ [cytosol] + Pi [cytosol]
   Genes: SLC20A1 or SLC20A2 or SLC34A3 Closed in the default model.

1610. MAR04919
   CO2 [cytosol] <=> CO2 [extracellular]
   Evidence: PMID 3888072, 911815

1611. MAR04938
   3 Na+ [extracellular] + succinate [extracellular] => 3 Na+ [cytosol] + succinate [cytosol]
   Genes: SLC13A3
   Evidence: PMID 12739168, 12915942 Closed in the default model.

1612. MAR04939
   2 Na+ [extracellular] + succinate [extracellular] => 2 Na+ [cytosol] + succinate [cytosol]
   Genes: SLC13A2 Closed in the default model.

1613. MAR04947
   UTP [cytosol] <=> UTP [extracellular]
   Evidence: PMID 179827, 9305892

1614. MAR04948
   acetaldehyde [cytosol] <=> acetaldehyde [extracellular]

1615. MAR04949
   urea [cytosol] <=> urea [extracellular]
   Genes: AQP9 or SLC14A2 or SLC14A1
   Evidence: PMID 10505683, 10747366, 11546670, 12571750, 12856182, 8514890, 9124577

1616. MAR04969
   nicotinamide [cytosol] <=> nicotinamide [extracellular]
   Evidence: PMID 17928533

1617. MAR04980
   thymine [cytosol] => thymine [extracellular]
   Genes: SLC29A2
   Evidence: PMID 12838422, 168203, 3728675, 8438778, 12006583, 14747464, 16595656, 17187757, 17279066, 6778226, 7479738, 7419607, 1260500 Closed in the default model.

1618. MAR04985
   guanine [cytosol] => guanine [extracellular]
   Genes: SLC29A2
   Evidence: PMID 12838422, 168203, 3728675, 8438778, 12006583, 14747464, 16595656, 17187757, 17279066, 6778226, 7479738, 7419607, 1260500 Closed in the default model.

1619. MAR04990
   H2S [cytosol] <=> H2S [extracellular]

1620. MAR04993
   pyridoxine [cytosol] <=> pyridoxine [extracellular]
   Evidence: PMID 14977409

1621. MAR04994
   spermidine [cytosol] <=> spermidine [extracellular]
   Genes: SLC22A1
   Evidence: PMID 1526979

1622. MAR04996
   glucosamine [extracellular] => glucosamine [cytosol]
   Genes: SLC2A1 or SLC2A2 or SLC2A4
   Evidence: PMID 12750891

1623. MAR05000
   ethanol [cytosol] <=> ethanol [extracellular]

1624. MAR05002
   ribitol [cytosol] <=> ribitol [extracellular]
   Evidence: PMID 15234337

1625. MAR05005
   bilirubin [extracellular] + Na+ [extracellular] => bilirubin [cytosol] + Na+ [cytosol]
   Genes: CP
   Evidence: PMID 11023036, 1554704, 18021224, 4553030, 8725559 Closed in the default model.

1626. MAR05009
   NO [cytosol] <=> NO [extracellular]

1627. MAR05010
   pyridoxamine [cytosol] <=> pyridoxamine [extracellular]
   Evidence: PMID 14977409

1628. MAR05011
   methylglyoxal [cytosol] <=> methylglyoxal [extracellular]

1629. MAR05020
   D-3-amino-isobutanoate [cytosol] => D-3-amino-isobutanoate [extracellular]

1630. MAR05023
   NH4+ [cytosol] => NH4+ [extracellular]
   Genes: RHAG Closed in the default model.

1631. MAR05198
   albumin [cytosol] => albumin [extracellular]
   Evidence: PMID 15843442, 2396980, 3578517, 9160046 Closed in the default model.

1632. MAR05197
   albumin [extracellular] => albumin [lysosome]
   Evidence: PMID 15843442, 2396980, 3578517, 9160046 Closed in the default model.

1633. MAR05200
   antichymotrypsin [cytosol] => antichymotrypsin [extracellular] Closed in the default model.

1634. MAR05199
   antichymotrypsin [extracellular] => antichymotrypsin [lysosome] Closed in the default model.

1635. MAR05202
   antitrypsin [cytosol] => antitrypsin [extracellular]
   Evidence: PMID 12023832, 15843442, 2396980, 3578517, 7544533, 9160046 Closed in the default model.

1636. MAR05201
   antitrypsin [extracellular] => antitrypsin [lysosome]
   Evidence: PMID 12023832, 15843442, 2396980, 3578517, 7544533, 9160046 Closed in the default model.

1637. MAR05206
   apoA1 [cytosol] => apoA1 [extracellular]
   Evidence: PMID 15976321, 16680030 Closed in the default model.

1638. MAR05204
   apoA1 [extracellular] => apoA1 [lysosome]
   Evidence: PMID 12006608 Closed in the default model.

1639. MAR05213
   fibrinogen [cytosol] => fibrinogen [extracellular]
   Evidence: PMID 10766195, 11460506, 18676163, 2695254 Closed in the default model.

1640. MAR05212
   fibrinogen [extracellular] => fibrinogen [lysosome]
   Evidence: PMID 10766195, 11460506, 18676163, 2695254 Closed in the default model.

1641. MAR05215
   haptoglobin [cytosol] => haptoglobin [extracellular] Closed in the default model.

1642. MAR05214
   haptoglobin [extracellular] => haptoglobin [lysosome] Closed in the default model.

1643. MAR05216
   plasminogen [cytosol] => plasminogen [extracellular] Closed in the default model.

1644. MAR05217
   plasminogen [extracellular] => plasminogen [lysosome] Closed in the default model.

1645. MAR05219
   prothrombin [cytosol] => prothrombin [extracellular] Closed in the default model.

1646. MAR05218
   prothrombin [extracellular] => prothrombin [lysosome] Closed in the default model.

1647. MAR05221
   MAM00186c [cytosol] => MAM00186s [extracellular] Closed in the default model.

1648. MAR05220
   MAM00186s [extracellular] => MAM00186l [lysosome] Closed in the default model.

1649. MAR05231
   LPL [cytosol] => LPL [extracellular] Closed in the default model.

1650. MAR05232
   HDL remnant [extracellular] => HDL remnant [lysosome] Closed in the default model.

1651. MAR05236
   HDL [endoplasmic reticulum] => HDL [extracellular] Closed in the default model.

1652. MAR05237
   LDL remnant [extracellular] => LDL remnant [lysosome]

1653. MAR05240
   LDL [endoplasmic reticulum] => LDL [extracellular] Closed in the default model.

1654. MAR05246
   chylomicron remnant [extracellular] => chylomicron remnant [lysosome]
   Genes: LDLR Closed in the default model.

1655. MAR05295, EC 3.6.3.9
   ATP [cytosol] + H2O [cytosol] + K+ [extracellular] + Na+ [cytosol] => ADP [cytosol] + H+ [cytosol] + K+ [cytosol] + Na+ [extracellular] + Pi [cytosol]
   Genes: (ATP1B4 and FXYD2 and ATP1A1) or (ATP1A2 and ATP1B2 and FXYD2) or (ATP1A2 and ATP1B3 and FXYD2) or (ATP1B4 and ATP1A3 and FXYD2) or (ATP1A3 and FXYD2 and ATP1B1) or (ATP1A3 and ATP1B2 and FXYD2) or (ATP1B3 and ATP1A3 and FXYD2) or (ATP1B4 and ATP1A4 and FXYD2) or (ATP1A4 and FXYD2 and ATP1B1) or (ATP1B2 and ATP1A4 and FXYD2) or (ATP1B3 and ATP1A4 and FXYD2) or (FXYD2 and ATP1B1 and ATP1A1) or (ATP1B2 and FXYD2 and ATP1A1) or (ATP1B3 and FXYD2 and ATP1A1) or (ATP1A2 and ATP1B4 and FXYD2) or (ATP1A2 and FXYD2 and ATP1B1)
   Evidence: PMID 2835623, 6258180 Closed in the default model.

1656. MAR05296
   methanol [cytosol] <=> methanol [extracellular]

1657. MAR05303
   ATP [cytosol] <=> ATP [extracellular]
   Evidence: PMID 10913128, 11147574, 11557556, 12269403, 14613890, 15210701, 15958381, 17124168, 179827, 18697206, 3031070, 3244197, 9305892

1658. MAR05413
   H+ [extracellular] + Pi [extracellular] => H+ [cytosol] + Pi [cytosol]
   Genes: SLC20A1 or SLC20A2

1659. MAR05429
   ATP [cytosol] + H2O [cytosol] + 2 K+ [extracellular] + 3 Na+ [cytosol] => ADP [cytosol] + H+ [cytosol] + 2 K+ [cytosol] + 3 Na+ [extracellular] + Pi [cytosol]
   Genes: (ATP1B4 and FXYD2 and ATP1A1) or (ATP1A2 and ATP1B2 and FXYD2) or (ATP1A2 and ATP1B3 and FXYD2) or (ATP1B4 and ATP1A3 and FXYD2) or (ATP1A3 and FXYD2 and ATP1B1) or (ATP1A3 and ATP1B2 and FXYD2) or (ATP1B3 and ATP1A3 and FXYD2) or (ATP1B4 and ATP1A4 and FXYD2) or (ATP1A4 and FXYD2 and ATP1B1) or (ATP1B2 and ATP1A4 and FXYD2) or (ATP1B3 and ATP1A4 and FXYD2) or (FXYD2 and ATP1B1 and ATP1A1) or (ATP1B2 and FXYD2 and ATP1A1) or (ATP1B3 and FXYD2 and ATP1A1) or (ATP1A2 and ATP1B4 and FXYD2) or (ATP1A2 and FXYD2 and ATP1B1) Closed in the default model.

1660. MAR05430
   H+ [cytosol] + Na+ [extracellular] => H+ [extracellular] + Na+ [cytosol]
   Genes: SLC9A3 or SLC9A1 or SLC9A2 or SLC9A5 or SLC9A4 or SLC9A9 Closed in the default model.

1661. MAR05433
   K+ [cytosol] => K+ [extracellular]
   Genes: (ABCC8 and KCNJ8) or (ABCC9 and KCNJ8) or (ABCC8 and KCNJ11) or (ABCC9 and KCNJ11) Closed in the default model.

1662. MAR05435
   2 Na+ [extracellular] + taurolithocholate [extracellular] => 2 Na+ [cytosol] + taurolithocholate [cytosol]
   Genes: SLC10A1 or SLC10A2
   Evidence: PMID 11076396, 11819755, 17404808, 6384004 Closed in the default model.

1663. MAR05436
   glycolithocholate [extracellular] + 2 Na+ [extracellular] => glycolithocholate [cytosol] + 2 Na+ [cytosol]
   Genes: SLC10A1 or SLC10A2
   Evidence: PMID 11076396, 11819755, 17404808, 6384004

1664. MAR05437
   2 Na+ [extracellular] + tauroursodeoxycholate [extracellular] => 2 Na+ [cytosol] + tauroursodeoxycholate [cytosol]
   Genes: SLC10A1 or SLC10A2
   Evidence: PMID 11076396, 11819755, 17404808, 6384004 Closed in the default model.

1665. MAR05438
   glycoursodeoxycholate [extracellular] + 2 Na+ [extracellular] => glycoursodeoxycholate [cytosol] + 2 Na+ [cytosol]
   Genes: SLC10A1 or SLC10A2
   Evidence: PMID 11076396, 11819755, 17404808, 6384004 Closed in the default model.

1666. MAR05440
   bilirubin [extracellular] => bilirubin [cytosol]
   Evidence: PMID 12883891, 12856180, 11023036, 1554704, 18021224, 4553030, 793184, 8725559, 8781017, 12739169 Closed in the default model.

1667. MAR05993
   citrate [extracellular] + H+ [extracellular] => citrate [cytosol] + H+ [cytosol] Closed in the default model.

1668. MAR05994
   citrate [extracellular] + Na+ [extracellular] => citrate [cytosol] + Na+ [cytosol]
   Genes: SLC13A2 or SLC13A5 Closed in the default model.

1669. MAR05995
   citrate [extracellular] + 2 Na+ [extracellular] => citrate [cytosol] + 2 Na+ [cytosol]
   Genes: SLC13A2 Closed in the default model.

1670. MAR05996
   citrate [extracellular] + 3 Na+ [extracellular] => citrate [cytosol] + 3 Na+ [cytosol]
   Genes: SLC7A6 or SLC13A3
   Evidence: PMID 12739168, 12915942 Closed in the default model.

1671. MAR05997
   citrate [extracellular] + 4 Na+ [extracellular] => citrate [cytosol] + 4 Na+ [cytosol]
   Genes: SLC13A5
   Evidence: PMID 12915942

1672. MAR06057
   Na+ [extracellular] + Pi [extracellular] => Na+ [cytosol] + Pi [cytosol]
   Genes: SLC17A1
   Evidence: PMID 12811560 Closed in the default model.

1673. MAR06247
   prostaglandin F2alpha [extracellular] => prostaglandin F2alpha [cytosol]
   Genes: SLC22A2 or SLC22A3 or SLCO2A1 or SLC22A1
   Evidence: PMID 12883891, 12856180, 11023036, 1554704, 18021224, 4553030, 793184, 8725559, 8781017, 12739169 Closed in the default model.

1674. MAR06252
   20-hydroxy-arachidonate [cytosol] => 20-hydroxy-arachidonate [extracellular]
   Evidence: PMID 12883891, 12856180, 11023036, 1554704, 18021224, 4553030, 793184, 8725559, 8781017, 12739169 Closed in the default model.

1675. MAR06266
   prostaglandin D2 [extracellular] => prostaglandin D2 [cytosol]
   Genes: SLCO2A1
   Evidence: PMID 12883891, 12856180, 11023036, 1554704, 18021224, 4553030, 793184, 8725559, 8781017, 12739169 Closed in the default model.

1676. MAR06406
   ATP [cytosol] + H2O [cytosol] + lipoic acid [extracellular] + 2 Na+ [extracellular] => ADP [cytosol] + H+ [cytosol] + lipoic acid [cytosol] + 2 Na+ [cytosol] + Pi [cytosol]
   Genes: SLC5A6
   Evidence: PMID 16415531 Closed in the default model.

1677. MAR06424
   alpha-tocotrienol [cytosol] <=> alpha-tocotrienol [extracellular]

1678. MAR06439
   gamma-tocotrienol [extracellular] => gamma-tocotrienol [cytosol]

1679. MAR06440
   gamma-tocotrienol [cytosol] => gamma-tocotrienol [endoplasmic reticulum] Closed in the default model.

1680. MAR06462
   gamma-tocopherol [cytosol] <=> gamma-tocopherol [extracellular]

1681. MAR06474
   alpha-tocopherol [cytosol] <=> alpha-tocopherol [extracellular]
   Genes: NPC1L1 and SCARB1

1682. MAR06512
   FAD [cytosol] <=> FAD [extracellular]
   Genes: MTREX or PHPT1 or MTMR1 or PLPP1 or TRNT1 or MTMR2 or SGPP1 or MTMR6 or PLPP2 or PLPP3 or SGPP2
   Evidence: PMID 14977409, 17466261

1683. MAR06516
   hydrogen-cyanide [cytosol] <=> hydrogen-cyanide [extracellular]

1684. MAR06628
   retinol [extracellular] => retinol [cytosol]
   Genes: (RBP1 and STRA6 and RBP4) or (RBP2 and STRA6 and RBP4)

1685. MAR06629
   retinol [cytosol] <=> retinol [endoplasmic reticulum]

1686. MAR07109
   benzo[a]pyrene [extracellular] => benzo[a]pyrene [cytosol]

Subsystem: Transport reactions